GCF_019130895.1 (pascalaldo/bigg_models_data): Alternate Carbon Metabolism
Organism: an organism or community that the file does not name
83 reactions and 115 genes.
The model file names no subsystems; reactions are grouped by the subsystem or pathway that their identifiers have in BiGG, VMH, KEGG or MetaCyc, so a group may be only a fragment of its pathway.

1. 1,3-propanediol dehydrogenase (13PPDH2)
   3-Hydroxypropanal + H+ + NADPH <-> 1,3-Propanediol + NADP+  (cytosol)
   Genes: CLOINNGCF_019130895_09725

2. Arbutin 6-phosphate glucohydrolase (AB6PGH), EC 3.2.1.86
   Arbutin 6-phosphate + H2O -> D-Glucose 6-phosphate + Hydroquinone  (cytosol)
   Genes: CLOINNGCF_019130895_05725 or CLOINNGCF_019130895_08085 or CLOINNGCF_019130895_08250 or CLOINNGCF_019130895_08465 or CLOINNGCF_019130895_18850 or (CLOINNGCF_019130895_08085 and CLOINNGCF_019130895_08465)

3. Phosphoglucomutase (PGMT), EC 5.4.2.2, 5.4.2.5, 5.4.2.8
   D-Glucose 1-phosphate <-> D-Glucose 6-phosphate  (cytosol)
   Genes: CLOINNGCF_019130895_02890 or CLOINNGCF_019130895_06995 or CLOINNGCF_019130895_09305 or CLOINNGCF_019130895_17405

4. Acetyl-CoA:acetoacetyl-CoA transferase (ACACCT), EC 2.8.3.8, 2.8.3.9
   Acetoacetate + Acetyl-CoA -> Acetoacetyl-CoA + Acetate  (cytosol)
   Genes: CLOINNGCF_019130895_23525

5. Adenosine hydrolase (ADNUC), EC 3.2.2.1, 3.2.2.7, 3.2.2.8
   Adenosine + H2O -> Adenine + D-Ribose  (cytosol)
   Genes: CLOINNGCF_019130895_11315

6. Ribokinase (RBK), EC 2.7.1.15
   ATP + D-Ribose -> ADP + H+ + Alpha-D-Ribose 5-phosphate  (cytosol)
   Genes: CLOINNGCF_019130895_09905 or CLOINNGCF_019130895_11310 or CLOINNGCF_019130895_17600

7. Phosphopentomutase (PPM), EC 5.4.2.2, 5.4.2.7
   Alpha-D-Ribose 1-phosphate <-> Alpha-D-Ribose 5-phosphate  (cytosol)
   Genes: CLOINNGCF_019130895_04555

8. Ribose 5-phosphate phosphatase (R5PP)
   H2O + Alpha-D-Ribose 5-phosphate -> Phosphate + D-Ribose  (cytosol)
   Genes: CLOINNGCF_019130895_05535 or CLOINNGCF_019130895_13480 or CLOINNGCF_019130895_15890 or CLOINNGCF_019130895_17300 or CLOINNGCF_019130895_17405

9. Alcohol dehydrogenase (butanol) (ALCD4), EC 1.1.1.-
   Butanol + NAD+ <-> Butanal + H+ + NADH  (cytosol)

10. Allantoate amidohydrolase (ALLTAMH), EC 3.5.3.9
   Allantoate + 2 H2O + 2 H+ -> CO2 + 2 Ammonium + (-)-Ureidoglycolate  (cytosol)
   Genes: CLOINNGCF_019130895_10225

11. N-acetylmannosamine 6-phosphate epimerase (AMANAPEr), EC 5.1.3.9
   N-Acetyl-D-mannosamine 6-phosphate <-> N-Acetyl-D-glucosamine 6-phosphate  (cytosol)
   Genes: CLOINNGCF_019130895_13550 or CLOINNGCF_019130895_20130

12. N-acetylglucosamine-6-phosphate deacetylase (AGDC), EC 3.5.1.25
   N-Acetyl-D-glucosamine 6-phosphate + H2O -> Acetate + D-Glucosamine 6-phosphate  (cytosol)
   Genes: CLOINNGCF_019130895_06795 or CLOINNGCF_019130895_12985 or CLOINNGCF_019130895_15855

13. Glucosamine-6-phosphate deaminase (G6PDA), EC 3.5.99.6
   D-Glucosamine 6-phosphate + H2O -> D-Fructose 6-phosphate + Ammonium  (cytosol)
   Genes: CLOINNGCF_019130895_11265 or CLOINNGCF_019130895_15465 or CLOINNGCF_019130895_15875

14. D-fructose 6-phosphate phosphatase (F6PP)
   D-Fructose 6-phosphate + H2O -> D-Fructose + Phosphate  (cytosol)
   Genes: CLOINNGCF_019130895_05535 or CLOINNGCF_019130895_13480 or CLOINNGCF_019130895_15890 or CLOINNGCF_019130895_17300 or CLOINNGCF_019130895_17405 or CLOINNGCF_019130895_24825

15. Hexokinase (D-fructose:ATP) (HEX7), EC 2.7.1.1, 2.7.1.4
   ATP + D-Fructose -> ADP + D-Fructose 6-phosphate + H+  (cytosol)
   Genes: CLOINNGCF_019130895_12730

16. Mannitol-1-phosphate 5-dehydrogenase (M1PD), EC 1.1.1.17
   D-Mannitol 1-phosphate + NAD+ <-> D-Fructose 6-phosphate + H+ + NADH  (cytosol)
   Genes: CLOINNGCF_019130895_03285 or CLOINNGCF_019130895_14245 or CLOINNGCF_019130895_14250 or CLOINNGCF_019130895_14380

17. Mannose-6-phosphate isomerase (MAN6PI), EC 5.3.1.8
   D-Mannose 6-phosphate <-> D-Fructose 6-phosphate  (cytosol)
   Genes: CLOINNGCF_019130895_01665 or CLOINNGCF_019130895_01810 or CLOINNGCF_019130895_03265 or CLOINNGCF_019130895_09385

18. Sorbitol-6-phosphate dehydrogenase (SBTPD), EC 1.1.1.140
   NAD+ + D-Sorbitol 6-phosphate <-> D-Fructose 6-phosphate + H+ + NADH  (cytosol)
   Genes: CLOINNGCF_019130895_03040

19. L-ascorbate 6-phosphate lactonase (ASCBPL), EC 3.1.1.-
   L-ascorbate-6-phosphate + H2O -> 3-keto-L-gulonate-6-phosphate + H+  (cytosol)
   Genes: CLOINNGCF_019130895_14700

20. 3-keto-L-gulonate 6-phosphate decarboxylase (KG6PDC), EC 4.1.1.85
   3-keto-L-gulonate-6-phosphate + H+ -> CO2 + L-Xylulose 5-phosphate  (cytosol)

21. L-xylulose 5-phosphate 3-epimerase (X5PL3E), EC 5.-.-.-, 5.1.3.22
   L-Xylulose 5-phosphate -> L-Ribulose 5-phosphate  (cytosol)
   Genes: CLOINNGCF_019130895_14670

22. L-ribulose-phosphate 4-epimerase (RBP4E), EC 5.1.3.4
   L-Ribulose 5-phosphate <-> D-Xylulose 5-phosphate  (cytosol)
   Genes: CLOINNGCF_019130895_02955 or CLOINNGCF_019130895_14675 or CLOINNGCF_019130895_24675

23. 6-phospho-beta-glucosidase (BGLA1)
   6-Phospho-beta-D-glucosyl-(1,4)-D-glucose + H2O -> D-Glucose 6-phosphate + D-Glucose  (cytosol)
   Genes: CLOINNGCF_019130895_05725 or CLOINNGCF_019130895_08085 or CLOINNGCF_019130895_08465 or CLOINNGCF_019130895_18850

24. 3,5-cyclic-nucleotide phosphodiesterase (CDGUNPD)
   Cyclic diguanosine monophosphate + H2O -> 5-Phosphoguanylyl(3->5)guanosine + H+  (cytosol)
   Genes: CLOINNGCF_019130895_06135 or CLOINNGCF_019130895_08665 or CLOINNGCF_019130895_08670 or CLOINNGCF_019130895_10775 or CLOINNGCF_019130895_12265 or CLOINNGCF_019130895_13490 or CLOINNGCF_019130895_15075 or CLOINNGCF_019130895_20460 or CLOINNGCF_019130895_21310 or CLOINNGCF_019130895_24720

25. Cytidine hydrolase (CYTDH), EC 3.2.2.3, 3.2.2.8
   Cytidine + H2O -> Cytosine + D-Ribose  (cytosol)
   Genes: CLOINNGCF_019130895_11315

26. Diacetylchitobiose-6-phosphate hydrolase (DC6PH)
   Diacetylchitobiose-6-phosphate + H2O -> N-Acetyl-D-glucosamine 6-phosphate + N-Acetyl-D-glucosamine  (cytosol)
   Genes: CLOINNGCF_019130895_19120

27. D-fructose 1-phosphate phosphatase (F1PP)
   D-Fructose 1-phosphate + H2O -> D-Fructose + Phosphate  (cytosol)
   Genes: CLOINNGCF_019130895_05535 or CLOINNGCF_019130895_13480 or CLOINNGCF_019130895_15890 or CLOINNGCF_019130895_17405

28. L-fuculose 1-phosphate aldolase (FCLPA), EC 4.1.2.17
   L-Fuculose 1-phosphate <-> Dihydroxyacetone phosphate + L-Lactaldehyde  (cytosol)
   Genes: CLOINNGCF_019130895_01055 or CLOINNGCF_019130895_07175 or CLOINNGCF_019130895_17025

29. Alkaline phosphatase (ALKP), EC 3.1.3.1, 3.1.3.2
   Dihydroxyacetone phosphate + H2O -> Dihydroxyacetone + Phosphate  (cytosol)
   Genes: CLOINNGCF_019130895_17405

30. Dihydroxyacetone phosphotransferase (DHAPT), EC 2.7.1.121
   Dihydroxyacetone + Phosphoenolpyruvate -> Dihydroxyacetone phosphate + Pyruvate  (cytosol)
   Genes: CLOINNGCF_019130895_06690 or (CLOINNGCF_019130895_06695 and CLOINNGCF_019130895_17035) or (CLOINNGCF_019130895_03215 and CLOINNGCF_019130895_11485 and CLOINNGCF_019130895_16015)

31. Glycerol-3-phosphate dehydrogenase (NADP) (G3PD2), EC 1.1.1.94
   Glycerol 3-phosphate + NADP+ <-> Dihydroxyacetone phosphate + H+ + NADPH  (cytosol)
   Genes: CLOINNGCF_019130895_02320 or CLOINNGCF_019130895_11470

32. Tagatose-bisphosphate aldolase (TGBPA), EC 4.1.2.40
   D-Tagatose 1,6-biphosphate <-> Dihydroxyacetone phosphate + Glyceraldehyde 3-phosphate  (cytosol)
   Genes: CLOINNGCF_019130895_03015 or CLOINNGCF_019130895_07165 or CLOINNGCF_019130895_10140 or (CLOINNGCF_019130895_03015 and CLOINNGCF_019130895_07660)

33. Glyceraldehyde-3-phosphate phosphatase (GAPP)
   Glyceraldehyde 3-phosphate + H2O -> D-Glyceraldehyde + Phosphate  (cytosol)
   Genes: CLOINNGCF_019130895_17405

34. Alcohol dehydrogenase (glycerol) (ALCD19), EC 1.1.1.21, 1.1.1.72
   D-Glyceraldehyde + H+ + NADH <-> Glycerol + NAD+  (cytosol)
   Genes: CLOINNGCF_019130895_17050

35. Glycerol dehydrogenase (GLYCDx), EC 1.1.1.6
   Glycerol + NAD+ -> Dihydroxyacetone + H+ + NADH  (cytosol)
   Genes: CLOINNGCF_019130895_09110

36. Glycerol kinase (GLYK), EC 2.7.1.30
   ATP + Glycerol -> ADP + Glycerol 3-phosphate + H+  (cytosol)
   Genes: CLOINNGCF_019130895_05900

37. Glycerol-3-phosphatase (G3PT), EC 3.1.3.2, 3.1.3.21
   Glycerol 3-phosphate + H2O -> Glycerol + Phosphate  (cytosol)
   Genes: CLOINNGCF_019130895_05535 or CLOINNGCF_019130895_17300

38. Lactaldehyde dehydrogenase (LCADi), EC 1.2.1.22
   H2O + L-Lactaldehyde + NAD+ -> 2 H+ + L-Lactate + NADH  (cytosol)
   Genes: CLOINNGCF_019130895_21570

39. Beta-fructofuranosidase (FFSD), EC 3.2.1.26
   H2O + Sucrose 6-phosphate -> D-Fructose + D-Glucose 6-phosphate  (cytosol)
   Genes: CLOINNGCF_019130895_12725

40. Fructose-1-phosphate kinase (FRUK), EC 2.7.1.56
   ATP + D-Fructose 1-phosphate -> ADP + D-Fructose 1,6-bisphosphate + H+  (cytosol)
   Genes: CLOINNGCF_019130895_01655 or CLOINNGCF_019130895_12785

41. A-galactosidase (melibiose) (GALS3), EC 3.2.1.22
   H2O + Melibiose -> D-Galactose + D-Glucose  (cytosol)
   Genes: CLOINNGCF_019130895_12970 or CLOINNGCF_019130895_22500

42. Galactokinase (GALKr), EC 2.7.1.6
   ATP + D-Galactose <-> ADP + Alpha-D-Galactose 1-phosphate + H+  (cytosol)
   Genes: CLOINNGCF_019130895_01580

43. Galactitol-1-phosphate dehydrogenase (GLTPD), EC 1.1.1.251
   Galactitol 1-phosphate + NAD+ <-> H+ + NADH + D-Tagatose 6-phosphate  (cytosol)
   Genes: CLOINNGCF_019130895_02750 or CLOINNGCF_019130895_02985 or CLOINNGCF_019130895_23725

44. Phosphofructokinase (PFK_2), EC 2.7.1.11, 2.7.1.144, 2.7.1.56
   ATP + D-Tagatose 6-phosphate -> ADP + H+ + D-Tagatose 1,6-biphosphate  (cytosol)
   Genes: CLOINNGCF_019130895_05405 or CLOINNGCF_019130895_12785

45. Phosphogluconate phosphatase (GNP)
   6-Phospho-D-gluconate + H2O -> D-Gluconate + Phosphate  (cytosol)
   Genes: CLOINNGCF_019130895_17405

46. 5-keto-D-gluconate 5-reductase (5DKGR)
   D-Gluconate + NAD+ <-> 5-Dehydro-D-gluconate + H+ + NADH  (cytosol)
   Genes: CLOINNGCF_019130895_24850

47. Hydroxypyruvate reductase (NADH) (HPYRRx), EC 1.1.1.26, 1.1.1.29, 1.1.1.81
   H+ + Hydroxypyruvate + NADH -> (R)-Glycerate + NAD+  (cytosol)
   Genes: CLOINNGCF_019130895_14295 or CLOINNGCF_019130895_14305

48. Hydroxypyruvate reductase (NADPH) (HPYRRy), EC 1.1.1.79, 1.1.1.81
   H+ + Hydroxypyruvate + NADPH -> (R)-Glycerate + NADP+  (cytosol)
   Genes: CLOINNGCF_019130895_14295

49. Ketoinositol reductase (INOSR)
   2-Inosose + H+ + NADPH -> Myo-Inositol + NADP+  (cytosol)
   Genes: CLOINNGCF_019130895_17870 or CLOINNGCF_019130895_24900

50. B-galactosidase (LACZpp), EC 3.2.1.108, 3.2.1.23
   H2O + Lactose -> D-Galactose + D-Glucose  (periplasm)

51. 2-O-alpha-mannosyl-6-phosphate-D-glycerate hydrolase (MANPGH), EC 3.2.1.170
   H2O + 2(alpha-D-Mannosyl-6-phosphate)-D-glycerate -> (R)-Glycerate + D-Mannose 6-phosphate  (cytosol)
   Genes: CLOINNGCF_019130895_16945

52. Mannose 6-phosphate phosphatase (MN6PP)
   H2O + D-Mannose 6-phosphate -> D-Mannose + Phosphate  (cytosol)
   Genes: CLOINNGCF_019130895_05535 or CLOINNGCF_019130895_15890 or CLOINNGCF_019130895_17300 or CLOINNGCF_019130895_17405 or CLOINNGCF_019130895_24825

53. Hexokinase (D-mannose:ATP) (HEX4), EC 2.7.1.1, 2.7.1.7
   ATP + D-Mannose -> ADP + H+ + D-Mannose 6-phosphate  (cytosol)
   Genes: CLOINNGCF_019130895_24920

54. Phosphomannomutase (PMANM), EC 5.4.2.8
   D-Mannose 1-phosphate <-> D-Mannose 6-phosphate  (cytosol)
   Genes: CLOINNGCF_019130895_11480

55. 2-Oxobutanoate formate lyase (OBTFL), EC 2.3.1.54
   2-Oxobutanoate + CoA -> Formate + Propanoyl-CoA  (cytosol)
   Genes: CLOINNGCF_019130895_07415 or CLOINNGCF_019130895_08555 or (CLOINNGCF_019130895_07630 and CLOINNGCF_019130895_07635) or (CLOINNGCF_019130895_08560 and CLOINNGCF_019130895_13545) or (CLOINNGCF_019130895_08560 and CLOINNGCF_019130895_24525)

56. Phosphate acetyltransferase (PTA2), EC 2.3.1.222, 2.3.1.8
   Phosphate + Propanoyl-CoA -> CoA + Propanoyl phosphate  (cytosol)
   Genes: CLOINNGCF_019130895_17615

57. Propionate kinase (PPAKr), EC 2.7.2.15
   ADP + Propanoyl phosphate <-> ATP + Propionate (n-C3:0)  (cytosol)
   Genes: CLOINNGCF_019130895_19820

58. Phosphoglycolate phosphatase (PGLYCP), EC 3.1.3.18
   2-Phosphoglycolate + H2O -> Glycolate + Phosphate  (cytosol)
   Genes: CLOINNGCF_019130895_11345 or CLOINNGCF_019130895_13855 or CLOINNGCF_019130895_16625 or CLOINNGCF_019130895_22105 or CLOINNGCF_019130895_24910

59. Glycolate oxidase (GLYCTO3)
   Glycolate + Menaquinone 8 -> Glyoxylate + Menaquinol 8  (cytosol)

60. Glycolate oxidase (GLYCTO4)
   2-Demethylmenaquinone 8 + Glycolate -> 2-Demethylmenaquinol 8 + Glyoxylate  (cytosol)

61. Phosphopentomutase 2 (deoxyribose) (PPM2), EC 5.4.2.7
   2-Deoxy-D-ribose 1-phosphate <-> 2-Deoxy-D-ribose 5-phosphate  (cytosol)
   Genes: CLOINNGCF_019130895_04555

62. Deoxyribose-phosphate aldolase (DRPA), EC 4.1.2.4
   2-Deoxy-D-ribose 5-phosphate -> Acetaldehyde + Glyceraldehyde 3-phosphate  (cytosol)
   Genes: CLOINNGCF_019130895_01770 or CLOINNGCF_019130895_01905

63. Aldehyde dehydrogenase (acetaldehyde, NAD) (ALDD2x), EC 1.2.1.3, 1.2.1.5
   Acetaldehyde + H2O + NAD+ -> Acetate + 2 H+ + NADH  (cytosol)
   Genes: CLOINNGCF_019130895_21570

64. Aldehyde dehydrogenase (acetaldehyde, NADP) (ALDD2y), EC 1.2.1.-, 1.2.1.4, 1.2.1.5
   Acetaldehyde + H2O + NADP+ -> Acetate + 2 H+ + NADPH  (cytosol)
   Genes: CLOINNGCF_019130895_09725

65. Sucrose hydrolyzing enzyme (SUCR), EC 2.4.1.10, 2.4.1.4, 2.4.1.9, 3.2.1.10, 3.2.1.20, 3.2.1.26, 3.2.1.48
   H2O + Sucrose -> D-Fructose + D-Glucose  (cytosol)
   Genes: CLOINNGCF_019130895_12725

66. Taurine dioxygenase (TAUDO), EC 1.14.11.17
   2-Oxoglutarate + O2 + Taurine -> Aminoacetaldehyde + CO2 + H+ + Sulfite + Succinate  (cytosol)

67. Trehalose-6-phosphate hydrolase (TRE6PH), EC 3.2.1.122, 3.2.1.93
   H2O + Alpha,alpha'-Trehalose 6-phosphate -> D-Glucose 6-phosphate + D-Glucose  (cytosol)
   Genes: CLOINNGCF_019130895_22035

68. UDPglucose 4-epimerase (UDPG4E), EC 5.1.3.2
   UDPglucose <-> UDPgalactose  (cytosol)
   Genes: CLOINNGCF_019130895_01200 or CLOINNGCF_019130895_11135

69. Uridine hydrolase (URIH), EC 3.2.2.3
   H2O + Uridine -> D-Ribose + Uracil  (cytosol)
   Genes: CLOINNGCF_019130895_11315

70. Xylose isomerase (XYLI1), EC 5.3.1.5
   D-Xylose <-> D-Xylulose  (cytosol)

71. Xylulokinase (XYLK), EC 2.7.1.17
   ATP + D-Xylulose -> ADP + H+ + D-Xylulose 5-phosphate  (cytosol)
   Genes: CLOINNGCF_019130895_02760

72. Amylomaltase (maltotriose) (AMALT1), EC 2.4.1.25
   Maltose + Maltotriose -> D-Glucose + Maltotetraose  (cytosol)
   Genes: CLOINNGCF_019130895_24085

73. Amylomaltase (maltotetraose) (AMALT2), EC 2.4.1.25
   Maltose + Maltotetraose -> D-Glucose + Maltopentaose  (cytosol)
   Genes: CLOINNGCF_019130895_24085

74. Amylomaltase (maltopentaose) (AMALT3), EC 2.4.1.25
   Maltose + Maltopentaose -> D-Glucose + Maltohexaose  (cytosol)
   Genes: CLOINNGCF_019130895_24085

75. Amylomaltase (maltohexaose) (AMALT4), EC 2.4.1.25
   Maltose + Maltohexaose -> D-Glucose + Maltoheptaose  (cytosol)
   Genes: CLOINNGCF_019130895_24085

76. Maltodextrin glucosidase (maltoheptaose) (MLTG5), EC 3.2.1.20
   H2O + Maltoheptaose -> D-Glucose + Maltohexaose  (cytosol)
   Genes: CLOINNGCF_019130895_22500

77. Maltodextrin glucosidase (maltohexaose) (MLTG4), EC 3.2.1.20
   H2O + Maltohexaose -> D-Glucose + Maltopentaose  (cytosol)
   Genes: CLOINNGCF_019130895_22500

78. Maltodextrin glucosidase (maltopentaose) (MLTG3), EC 3.2.1.20, 3.2.1.74
   H2O + Maltopentaose -> D-Glucose + Maltotetraose  (cytosol)
   Genes: CLOINNGCF_019130895_22500

79. Maltodextrin glucosidase (maltotetraose) (MLTG2)
   H2O + Maltotetraose -> D-Glucose + Maltotriose  (cytosol)
   Genes: CLOINNGCF_019130895_22500

80. Maltodextrin glucosidase (maltotriose) (MLTG1), EC 3.2.1.20
   H2O + Maltotriose -> D-Glucose + Maltose  (cytosol)
   Genes: CLOINNGCF_019130895_22500

81. Maltodextrin phosphorylase (maltopentaose) (MLTP1), EC 2.4.1.1
   Maltopentaose + Phosphate <-> D-Glucose 1-phosphate + Maltotetraose  (cytosol)
   Genes: CLOINNGCF_019130895_24080

82. Maltodextrin phosphorylase (maltohexaose) (MLTP2), EC 2.4.1.1
   Maltohexaose + Phosphate <-> D-Glucose 1-phosphate + Maltopentaose  (cytosol)
   Genes: CLOINNGCF_019130895_24080

83. Maltodextrin phosphorylase (maltoheptaose) (MLTP3), EC 2.4.1.1
   Maltoheptaose + Phosphate <-> D-Glucose 1-phosphate + Maltohexaose  (cytosol)
   Genes: CLOINNGCF_019130895_24080